Generated by homology with MetaCyc database (JunGeng/Microbiota-D3): pentose phosphate pathway (non-oxidative branch)
Organism: Haemophilus haemolyticus
5 reactions and 4 genes.

reaction | equation | compartment | EC | gene rule | PMID
2TRANSKETO-RXN: transketolase;D-fructose 6-phosphate:D-glyceraldehyde-3-phosphate glycolaldehydetransferase | D-erythrose 4-phosphate + D-xylulose 5-phosphate <=> beta-D-fructofuranose 6-phosphate + D-glyceraldehyde 3-phosphate | system | 2.2.1.1 | WP_005646815.1 | -
TRANSALDOL-RXN: transaldolase | Sedoheptulose7-phosphate + D-glyceraldehyde 3-phosphate <=> D-erythrose 4-phosphate + beta-D-fructofuranose 6-phosphate | system | 2.2.1.2 | WP_005626807.1 | -
1TRANSKETO-RXN: transketolase;sedoheptulose-7-phosphate:D-glyceraldehyde-3-phosphate glycoaldehyde transferase | Sedoheptulose7-phosphate + D-glyceraldehyde 3-phosphate <=> ribose-5-phosphate + D-xylulose 5-phosphate | system | 2.2.1.1 | WP_005646815.1 | -
RIB5PISOM-RXN: ribose-5-phosphate isomerase;ribose-5-phosphate isomerase A;ribose 5-phosphate isomerase | ribose-5-phosphate <=> D-ribulose 5-phosphate | system | 5.3.1.6 | WP_005644382.1 | -
RIBULP3EPIM-RXN: ribulose-phosphate 3-epimerase;ribulose phosphate 3-epimerase;pentose-5-phosphate 3-epimerase | D-ribulose 5-phosphate <=> D-xylulose 5-phosphate | system | 5.1.3.1 | WP_005644414.1 | -